Pathway: Carbon metabolism - Pyxidicoccus parkwayensis
KEGG pathway ppak01200
Organism: Pyxidicoccus parkwayensis (Prokaryotes > Bacteria > Myxococcota > Pyxidicoccus)
Projected from a reference pathway through KEGG orthologs, so not all of it need apply to this organism.
Only part of this genome's gene assignments is listed here.
Class: Pathway map

[Glycolysis (Embden-Meyerhof pathway), glucose => pyruvate (module M00001, complete in this genome)]
(1) alpha-D-Glucose => alpha-D-Glucose 6-phosphate. ATP + alpha-D-Glucose <=> ADP + alpha-D-Glucose 6-phosphate (R01786, EC 2.7.1.2). Catalysed by glucokinase: JY651_48630.
(2) alpha-D-Glucose 6-phosphate <=> D-Fructose 6-phosphate (R13199, EC 5.3.1.9). Catalysed by glucose-6-phosphate isomerase: JY651_45225.
(3) D-Fructose 6-phosphate => D-Fructose 1,6-bisphosphate. ATP + D-Fructose 6-phosphate <=> ADP + D-Fructose 1,6-bisphosphate (R00756, EC 2.7.1.11). Catalysed by ATP-dependent phosphofructokinase / diphosphate-dependent phosphofructokinase: JY651_12845, JY651_49480.
(4) D-Fructose 1,6-bisphosphate <=> Glycerone phosphate + D-Glyceraldehyde 3-phosphate. Reaction R01068.
(5) Glycerone phosphate <=> D-Glyceraldehyde 3-phosphate. Reaction R01015.
(6) D-Glyceraldehyde 3-phosphate <=> 3-Phospho-D-glyceroyl phosphate. D-Glyceraldehyde 3-phosphate + Orthophosphate + NAD+ <=> 3-Phospho-D-glyceroyl phosphate + NADH + H+ (R01061, EC 1.2.1.12). Catalysed by glyceraldehyde 3-phosphate dehydrogenase (phosphorylating): gap (JY651_23035).
(7) 3-Phospho-D-glyceroyl phosphate <=> 3-Phospho-D-glycerate. Reaction R01512.
(8) 3-Phospho-D-glycerate <=> 2-Phospho-D-glycerate. 2-Phospho-D-glycerate <=> 3-Phospho-D-glycerate (R01518, EC 5.4.2.12). Catalysed by 2,3-bisphosphoglycerate-independent phosphoglycerate mutase: JY651_32615.
(9) 2-Phospho-D-glycerate <=> Phosphoenolpyruvate. 2-Phospho-D-glycerate <=> Phosphoenolpyruvate + H2O (R00658, EC 4.2.1.11). Catalysed by enolase 1/2/3: eno (JY651_09945).
(10) Phosphoenolpyruvate => Pyruvate. Reaction R00200.

[Pentose phosphate pathway, oxidative phase, glucose-6P => ribulose-5P (module M00006, complete in this genome)]
(1) beta-D-Glucose 6-phosphate => D-Glucono-1,5-lactone 6-phosphate. beta-D-Glucose 6-phosphate + NADP+ <=> D-Glucono-1,5-lactone 6-phosphate + NADPH + H+ (R02736, EC 1.1.1.363, 1.1.1.49). Catalysed by glucose-6-phosphate 1-dehydrogenase: zwf (JY651_34320). Alternatively: beta-D-Glucose 6-phosphate + NAD+ <=> D-Glucono-1,5-lactone 6-phosphate + NADH + H+ (R10907, EC 1.1.1.363). Catalysed by glucose-6-phosphate 1-dehydrogenase: zwf.
(2) D-Glucono-1,5-lactone 6-phosphate => 6-Phospho-D-gluconate. D-Glucono-1,5-lactone 6-phosphate + H2O <=> 6-Phospho-D-gluconate (R02035, EC 3.1.1.31). Catalysed by 6-phosphogluconolactonase: pgl (JY651_34325).
(3) 6-Phospho-D-gluconate => D-Ribulose 5-phosphate. 6-Phospho-D-gluconate + NADP+ <=> D-Ribulose 5-phosphate + CO2 + NADPH + H+ (R01528, EC 1.1.1.44). Catalysed by 6-phosphogluconate dehydrogenase: gndA (JY651_34330). Alternatively: 6-Phospho-D-gluconate + NAD+ <=> D-Ribulose 5-phosphate + CO2 + NADH + H+ (R10221, EC 1.1.1.343). Catalysed by 6-phosphogluconate dehydrogenase: gndA.

[Citrate cycle, second carbon oxidation, 2-oxoglutarate => oxaloacetate (module M00011, complete in this genome)]
(1) 2-Oxoglutarate + Enzyme N6-(lipoyl)lysine => [Dihydrolipoyllysine-residue succinyltransferase] S-succinyldihydrolipoyllysine. Reaction R00621 then R03316 or R01700.
(2) [Dihydrolipoyllysine-residue succinyltransferase] S-succinyldihydrolipoyllysine => Succinyl-CoA + Enzyme N6-(dihydrolipoyl)lysine. Succinyl-CoA + Enzyme N6-(dihydrolipoyl)lysine <=> CoA + [Dihydrolipoyllysine-residue succinyltransferase] S-succinyldihydrolipoyllysine (R02570, EC 2.3.1.61). Catalysed by 2-oxoglutarate dehydrogenase E2 component (dihydrolipoamide succinyltransferase): odhB (JY651_00320).
(3) Enzyme N6-(dihydrolipoyl)lysine => Enzyme N6-(lipoyl)lysine. Enzyme N6-(dihydrolipoyl)lysine + NAD+ <=> Enzyme N6-(lipoyl)lysine + NADH + H+ (R07618, EC 1.8.1.4). Catalysed by dihydrolipoyl dehydrogenase: lpdA (JY651_11340).
(4) Succinyl-CoA <=> Succinate. ATP + Succinate + CoA <=> ADP + Orthophosphate + Succinyl-CoA (R00405, EC 6.2.1.5). Catalysed by succinyl-CoA synthetase alpha subunit: sucD (JY651_16855); succinyl-CoA synthetase beta subunit: sucC (JY651_16860).
(5) Succinate <=> Fumarate. Quinone + Succinate <=> Hydroquinone + Fumarate (R02164, EC 1.3.5.1). Catalysed by succinate dehydrogenase flavoprotein subunit: sdhA (JY651_16875); succinate dehydrogenase iron-sulfur subunit: sdhB (JY651_16870).
(6) Fumarate <=> (S)-Malate. (S)-Malate <=> Fumarate + H2O (R01082, EC 4.2.1.2). Catalysed by fumarate hydratase, class II: fumC (JY651_49135).
(7) (S)-Malate <=> Oxaloacetate. (S)-Malate + NAD+ <=> Oxaloacetate + NADH + H+ (R00342, EC 1.1.1.37). Catalysed by malate dehydrogenase: mdh (JY651_16880).

[Glyoxylate cycle (module M00012, complete in this genome)]
(1) Acetyl-CoA + Oxaloacetate <=> Citrate. Citrate + CoA <=> Acetyl-CoA + H2O + Oxaloacetate (R00351, EC 2.3.3.1). Catalysed by citrate synthase: JY651_14580.
(2) Citrate => cis-Aconitate. Citrate <=> cis-Aconitate + H2O (R01325, EC 4.2.1.3). Catalysed by aconitate hydratase A / 2-methylisocitrate dehydratase: acnA (JY651_31845).
(3) cis-Aconitate => Isocitrate. Isocitrate <=> cis-Aconitate + H2O (R01900, EC 4.2.1.3). Catalysed by aconitate hydratase A / 2-methylisocitrate dehydratase: acnA.
(4) Isocitrate => Glyoxylate. Isocitrate <=> Succinate + Glyoxylate (R00479, EC 4.1.3.1). Catalysed by isocitrate/methylisocitrate lyase: aceA (JY651_49105).
(5) Acetyl-CoA + Glyoxylate <=> (S)-Malate. (S)-Malate + CoA <=> Acetyl-CoA + H2O + Glyoxylate (R00472, EC 2.3.3.9). Catalysed by malate synthase: aceB (JY651_49110).
(6) (S)-Malate <=> Oxaloacetate. Reaction R00342 (mdh), as in step 7 of module M00011.

[Glycine cleavage system (module M00621, complete in this genome)]
(1) Glycine + Lipoylprotein <=> [Protein]-S8-aminomethyldihydrolipoyllysine + CO2 (R03425, EC 1.4.4.2). Catalysed by glycine cleavage system P protein (glycine dehydrogenase): gcvP (JY651_21460).
(2) [Protein]-S8-aminomethyldihydrolipoyllysine + Tetrahydrofolate <=> Dihydrolipoylprotein + 5,10-Methylenetetrahydrofolate + Ammonia (R04125, EC 2.1.2.10). Catalysed by glycine cleavage system T protein (aminomethyltransferase): gcvT (JY651_21470).
(3) Dihydrolipoylprotein => Lipoylprotein. Dihydrolipoylprotein + NAD+ <=> Lipoylprotein + NADH + H+ (R03815, EC 1.8.1.4). Catalysed by dihydrolipoyl dehydrogenase: lpdA.
(4) From the substrate of step 2: Glycine + Tetrahydrofolate => Ammonia + 5,10-Methylenetetrahydrofolate. Glycine + Tetrahydrofolate + NAD+ <=> 5,10-Methylenetetrahydrofolate + Ammonia + CO2 + NADH + H+ (R01221, EC 1.4.1.27). Catalysed by glycine cleavage system P protein (glycine dehydrogenase): gcvP; dihydrolipoyl dehydrogenase: lpdA; glycine cleavage system T protein (aminomethyltransferase): gcvT; glycine cleavage system H protein: gcvH (JY651_21465).

[Serine biosynthesis, glycerate-3P => serine (module M00020, complete in this genome)]
(1) 3-Phospho-D-glycerate => 3-Phosphonooxypyruvate. 3-Phospho-D-glycerate + NAD+ <=> 3-Phosphonooxypyruvate + NADH + H+ (R01513, EC 1.1.1.95). Catalysed by D-3-phosphoglycerate dehydrogenase / 2-oxoglutarate reductase: serA (JY651_49675).
(2) 3-Phosphonooxypyruvate => O-Phospho-L-serine. O-Phospho-L-serine + 2-Oxoglutarate <=> 3-Phosphonooxypyruvate + L-Glutamate (R04173, EC 2.6.1.52). Catalysed by phosphoserine aminotransferase: serC (JY651_06980).
(3) O-Phospho-L-serine => L-Serine. O-Phospho-L-serine + H2O <=> L-Serine + Orthophosphate (R00582, EC 3.1.3.3). Catalysed by phosphoserine phosphatase: serB (JY651_33490).

[Citrate cycle, first carbon oxidation, oxaloacetate => 2-oxoglutarate (module M00010, complete in this genome)]
(1) Oxaloacetate + Acetyl-CoA <=> Citrate. Reaction R00351 (JY651_14580), as in step 1 of module M00012.
(2) Citrate => Isocitrate. Reaction R01325 (acnA), as in step 2 of module M00012. Then: Reaction R01900 (acnA), as in step 3 of module M00012. Alternatively: Citrate <=> Isocitrate (R01324, EC 4.2.1.3). Catalysed by aconitate hydratase A / 2-methylisocitrate dehydratase: acnA.
(3) Isocitrate => 2-Oxoglutarate. Isocitrate + NADP+ <=> Oxalosuccinate + NADPH + H+ (R01899, EC 1.1.1.42). Catalysed by isocitrate dehydrogenase: icd (JY651_16885). Then: Oxalosuccinate <=> 2-Oxoglutarate + CO2 (R00268, EC 1.1.1.42). Catalysed by isocitrate dehydrogenase: icd. Alternatively: Isocitrate + NADP+ <=> 2-Oxoglutarate + CO2 + NADPH + H+ (R00267, EC 1.1.1.42). Catalysed by isocitrate dehydrogenase: icd.

[Cysteine biosynthesis, serine => cysteine (module M00021, complete in this genome)]
(1) L-Serine => O-Acetyl-L-serine. L-Serine + Acetyl-CoA <=> O-Acetyl-L-serine + CoA (R00586, EC 2.3.1.30). Catalysed by serine O-acetyltransferase: JY651_19575.
(2) O-Acetyl-L-serine + Hydrogen sulfide => L-Cysteine. O-Acetyl-L-serine + Hydrogen sulfide <=> L-Cysteine + Acetate (R00897, EC 2.5.1.47). Catalysed by cysteine synthase: JY651_34090.

[Pentose phosphate pathway (Pentose phosphate cycle) (module M00004, partly present)]
(1) beta-D-Glucose 6-phosphate => D-Glucono-1,5-lactone 6-phosphate. Reaction R02736 (zwf), as in step 1 of module M00006. Alternatively: Reaction R10907 (zwf), as in step 1 of module M00006.
(2) D-Glucono-1,5-lactone 6-phosphate => 6-Phospho-D-gluconate. Reaction R02035 (pgl), as in step 2 of module M00006.
(3) 6-Phospho-D-gluconate => D-Ribulose 5-phosphate. Reaction R01528 (gndA), as in step 3 of module M00006. Alternatively: Reaction R10221 (gndA), as in step 3 of module M00006.
(4) D-Ribulose 5-phosphate <=> D-Xylulose 5-phosphate. Reaction R01529.
(5) From the product of step 3: D-Ribulose 5-phosphate <=> D-Ribose 5-phosphate. D-Ribose 5-phosphate <=> D-Ribulose 5-phosphate (R01056, EC 5.3.1.6). Catalysed by ribose 5-phosphate isomerase A: rpiA (JY651_04245); ribose 5-phosphate isomerase B: rpiB (JY651_08275).
(6) D-Ribose 5-phosphate + D-Xylulose 5-phosphate <=> Sedoheptulose 7-phosphate + D-Glyceraldehyde 3-phosphate. Reaction R01641.
(7) Sedoheptulose 7-phosphate + D-Glyceraldehyde 3-phosphate <=> D-Erythrose 4-phosphate + D-Fructose 6-phosphate (R08575, EC 2.2.1.2). Catalysed by transaldolase: fsa (JY651_01090).
(8) D-Erythrose 4-phosphate + D-Xylulose 5-phosphate <=> D-Fructose 6-phosphate + D-Glyceraldehyde 3-phosphate. Reaction R01067.
(9) D-Fructose 6-phosphate <=> alpha-D-Glucose 6-phosphate. Reaction R13199 (JY651_45225), as in step 2 of module M00001.
(10) alpha-D-Glucose 6-phosphate <=> beta-D-Glucose 6-phosphate (R02739, EC 5.3.1.9). Catalysed by glucose-6-phosphate isomerase: JY651_45225.

[Further reactions]
Acetyl-CoA => Malonyl-CoA. ATP + Acetyl-CoA + HCO3- <=> ADP + Orthophosphate + Malonyl-CoA (R00742, EC 6.4.1.2). Catalysed by acetyl-CoA carboxylase carboxyl transferase subunit beta: JY651_23890; acetyl-CoA carboxylase biotin carboxyl carrier protein: accB (JY651_02470).
Crotonoyl-CoA <=> (S)-3-Hydroxybutanoyl-CoA. (S)-3-Hydroxybutanoyl-CoA <=> Crotonoyl-CoA + H2O (R03026, EC 4.2.1.150). Catalysed by short-chain-enoyl-CoA hydratase: JY651_15015.
Acetoacetyl-CoA <=> Acetyl-CoA. 2 Acetyl-CoA <=> CoA + Acetoacetyl-CoA (R00238, EC 2.3.1.9). Catalysed by acetyl-CoA C-acetyltransferase: JY651_40625.
Pyruvate => Phosphoenolpyruvate. ATP + Pyruvate + H2O <=> AMP + Phosphoenolpyruvate + Orthophosphate (R00199, EC 2.7.9.2). Catalysed by pyruvate, water dikinase: ppsA (JY651_11000).
Acetate => Acetyl-CoA. ATP + Acetate + CoA <=> AMP + Diphosphate + Acetyl-CoA (R00235, EC 6.2.1.1). Catalysed by acetyl-CoA synthetase: acs (JY651_01535).
10-Formyltetrahydrofolate => 5,10-Methenyltetrahydrofolate. 5,10-Methenyltetrahydrofolate + H2O <=> 10-Formyltetrahydrofolate + H+ (R01655, EC 3.5.4.9). Catalysed by methylenetetrahydrofolate dehydrogenase (NADP+) / methenyltetrahydrofolate cyclohydrolase: folD (JY651_21525).
5,10-Methenyltetrahydrofolate => 5,10-Methylenetetrahydrofolate. 5,10-Methylenetetrahydrofolate + NADP+ <=> 5,10-Methenyltetrahydrofolate + NADPH (R01220, EC 1.5.1.5). Catalysed by methylenetetrahydrofolate dehydrogenase (NADP+) / methenyltetrahydrofolate cyclohydrolase: folD.
5,10-Methylenetetrahydrofolate => 5-Methyltetrahydrofolate. 5-Methyltetrahydrofolate + NAD+ <=> 5,10-Methylenetetrahydrofolate + NADH + H+ (R07168, EC 1.5.1.54). Catalysed by methylenetetrahydrofolate reductase (NADH): metF (JY651_21475).
3-Oxopropanoate => Acetyl-CoA. 3-Oxopropanoate + CoA + NAD+ <=> Acetyl-CoA + CO2 + NADH + H+ (R00705, EC 1.2.1.18, 1.2.1.27). Catalysed by malonate-semialdehyde dehydrogenase (acetylating) / methylmalonate-semialdehyde dehydrogenase: JY651_40045.
3-Oxopropanoate => Acetyl-CoA. 3-Oxopropanoate + CoA + NADP+ <=> Acetyl-CoA + CO2 + NADPH + H+ (R00706, EC 1.2.1.18). Catalysed by malonate-semialdehyde dehydrogenase (acetylating) / methylmalonate-semialdehyde dehydrogenase: JY651_40045.
(Z)-But-2-ene-1,2,3-tricarboxylate <=> (2S,3R)-3-Hydroxybutane-1,2,3-tricarboxylate. (2S,3R)-3-Hydroxybutane-1,2,3-tricarboxylate <=> (Z)-But-2-ene-1,2,3-tricarboxylate + H2O (R04425, EC 4.2.1.99). Catalysed by aconitate hydratase A / 2-methylisocitrate dehydratase: acnA.
Pyruvate => Acetyl-CoA. Pyruvate + CoA + NAD+ <=> Acetyl-CoA + CO2 + NADH + H+ (R00209, EC 1.2.1.104). Catalysed by pyruvate dehydrogenase E1 component subunit alpha: pdhA (JY651_24120); dihydrolipoyl dehydrogenase: lpdA.
2-Oxoglutarate => Succinyl-CoA. 2-Oxoglutarate + CoA + NAD+ <=> Succinyl-CoA + CO2 + NADH + H+ (R08549, EC 1.2.1.105). Catalysed by dihydrolipoyl dehydrogenase: lpdA; 2-oxoglutarate dehydrogenase E2 component (dihydrolipoamide succinyltransferase): odhB.
alpha-D-Glucose 6-phosphate <=> beta-D-Fructose 6-phosphate (R02740, EC 5.3.1.9). Catalysed by glucose-6-phosphate isomerase: JY651_45225.
D-Gluconic acid => 6-Phospho-D-gluconate. ATP + D-Gluconic acid <=> ADP + 6-Phospho-D-gluconate (R01737, EC 2.7.1.12). Catalysed by gluconokinase: JY651_36540.
Formaldehyde => Formate. S-Formylglutathione + H2O <=> Formate + Glutathione (R00527, EC 3.1.2.12). Catalysed by S-formylglutathione hydrolase: fghA (JY651_11415).
Formaldehyde => Formate. Formaldehyde + NAD+ + H2O <=> Formate + NADH + H+ (R00604, EC 1.2.1.46). Catalysed by glutathione-independent formaldehyde dehydrogenase: fdhA (JY651_17730).
Formaldehyde => Formate. S-(Hydroxymethyl)glutathione + NAD+ <=> S-Formylglutathione + NADH + H+ (R06983, EC 1.1.1.284). Catalysed by S-(hydroxymethyl)glutathione dehydrogenase / alcohol dehydrogenase: JY651_06165.

[Modules complete in this genome]
Serine biosynthesis, glycerate-3P => serine (M00020)
Cysteine biosynthesis, serine => cysteine (M00021)
Citrate cycle, first carbon oxidation, oxaloacetate => 2-oxoglutarate (M00010)
Citrate cycle, second carbon oxidation, 2-oxoglutarate => oxaloacetate (M00011)
Glyoxylate cycle (M00012)
Glycolysis, core module involving three-carbon compounds (M00002)
Pentose phosphate pathway, oxidative phase, glucose-6P => ribulose-5P (M00006)
Glycolysis (Embden-Meyerhof pathway), glucose => pyruvate (M00001)
Pentose phosphate pathway, non-oxidative phase, fructose-6P => ribose-5P (M00007)
Glycine cleavage system (M00621)
